One subsystem of SRR9221915.asm1 (Gibbons-Lab/2021_microbiome_course_data), a genome-scale metabolic model of an organism or community that the file does not name: 74 reactions and 2 genes.
The model file names no subsystems; reactions are grouped by the subsystem or pathway that their identifiers have in BiGG, VMH, KEGG or MetaCyc, so a group may be only a fragment of its pathway.

1. 3 Hydroxyacyl ACPCoA Transacylase
   (R)-3-Hydroxyoctanoyl-[acyl-carrier protein] + CoA <=> Acyl carrier protein + (R)-Hydroxyoctanoyl-CoA  (cytosol)

2. 3 hydroxyacyl Coa dehydratase   3R  3 hydroxyoctanoyl CoA
   (R)-Hydroxyoctanoyl-CoA <=> H2O + Trans-Oct-2-enoyl-CoA  (cytosol)

3. R hydroxy acyl CoA thioesterase  C80
   (R)-Hydroxyoctanoyl-CoA + H2O => 3 hydroxyoctanoic acid + CoA + H+  (cytosol)

4. R 3 Hydroxyacid Acyl CoA Synthetase  C80
   3 hydroxyoctanoic acid + ATP + CoA => (R)-Hydroxyoctanoyl-CoA + AMP + Diphosphate  (cytosol)
   Genes: k141_39_215

5. 3R  3 Hydroxyacyl CoANADP oxidoreductase, EC 1.1.1.36
   3-Oxooctanoyl-CoA + H+ + NADPH <=> (R)-Hydroxyoctanoyl-CoA + NADP+  (cytosol)
   Genes: k141_54_123

6. R 3 Hydroxyacid Acyl CoA Synthetase  C100
   3 hydroxydecanoic acid + ATP + CoA => (R)-Hydroxydecanoyl-CoA + AMP + Diphosphate  (cytosol)
   Genes: k141_39_215

7. 3R  3 Hydroxyacyl CoANADP oxidoreductase, EC 1.1.1.36
   3-Oxodecanoyl-CoA + H+ + NADPH <=> (R)-Hydroxydecanoyl-CoA + NADP+  (cytosol)
   Genes: k141_54_123

8. R 3 Hydroxyacid Acyl CoA Synthetase  C121d6
   3 Hydroxydodecanoic 6 en acid + ATP + CoA => 3 hydroxy 6Z dodedecenyl CoA + AMP + Diphosphate  (cytosol)
   Genes: k141_39_215

9. R  Hydroxyacyl CoANADP oxidoreductase
   3 oxo 6Z dodedecenyl CoA + H+ + NADPH <=> 3 hydroxy 6Z dodedecenyl CoA + NADP+  (cytosol)
   Genes: k141_54_123

10. R 3 Hydroxyacid Acyl CoA Synthetase  C141
   3 hydroxy 5Z tetradecenic acid + ATP + CoA => 3 hydroxy 5Z tetradecenyl CoA + AMP + Diphosphate  (cytosol)
   Genes: k141_39_215

11. R  Hydroxyacyl CoANADP oxidoreductase
   3 oxo 5Z tetradecenyl CoA + H+ + NADPH <=> 3 hydroxy 5Z tetradecenyl CoA + NADP+  (cytosol)
   Genes: k141_54_123

12. R 3 Hydroxyacid Acyl CoA Synthetase  C40
   ATP + (R)-3-Hydroxybutanoate + CoA => (R)-3-Hydroxybutyryl-CoA + AMP + Diphosphate  (cytosol)
   Genes: k141_39_215

13. R 3 Hydroxyacid Acyl CoA Synthetase  C70
   3 hydroxyheptanoic acid + ATP + CoA => 3 Hydroxyheptanoyl CoA + AMP + Diphosphate  (cytosol)
   Genes: k141_39_215

14. 3R  3 Hydroxyacyl CoANADP oxidoreductase
   3 oxoheptanoyl CoA + H+ + NADPH <=> 3 Hydroxyheptanoyl CoA + NADP+  (cytosol)
   Genes: k141_54_123

15. R 3 Hydroxyacid Acyl CoA Synthetase  Phenyl C100
   3 Hydroxy 10 phenyldecanoic acid + ATP + CoA => 3 Hydroxyphenyldecanoyl CoA + AMP + Diphosphate  (cytosol)
   Genes: k141_39_215

16. R  Hydroxyacyl CoANADP oxidoreductase
   3 Oxophenyldecanoyl CoA + H+ + NADPH <=> 3 Hydroxyphenyldecanoyl CoA + NADP+  (cytosol)
   Genes: k141_54_123

17. R 3 Hydroxyacid Acyl CoA Synthetase  Phenyl C40
   3 Hydroxyphenylbutanoic acid + ATP + CoA => 3 Hydroxyphenylbutanoyl CoA + AMP + Diphosphate  (cytosol)
   Genes: k141_39_215

18. R  Hydroxyacyl CoANADP oxidoreductase
   3 Oxophenylbutanoyl CoA + H+ + NADPH <=> 3 Hydroxyphenylbutanoyl CoA + NADP+  (cytosol)
   Genes: k141_54_123

19. R 3 Hydroxyacid Acyl CoA Synthetase  Phenyl C70
   3 Hydroxy 7 phenylheptanoic acid + ATP + CoA => 3 Hydroxyphenylheptanoyl CoA + AMP + Diphosphate  (cytosol)
   Genes: k141_39_215

20. R  Hydroxyacyl CoANADP oxidoreductase
   3 Oxophenylheptanoyl CoA + H+ + NADPH <=> 3 Hydroxyphenylheptanoyl CoA + NADP+  (cytosol)
   Genes: k141_54_123

21. R 3 Hydroxyacid Acyl CoA Synthetase  Acetylthio C60
   3 Hydroxy 6acetylthiohexanoic acid + ATP + CoA => 3 Hydroxy 6 acetylthiohexanoyl CoA + AMP + Diphosphate  (cytosol)
   Genes: k141_39_215

22. R  Hydroxyacyl CoANADP oxidoreductase
   3 Oxo 6 acetylthiohexanoyl CoA + H+ + NADPH <=> 3 Hydroxy 6 acetylthiohexanoyl CoA + NADP+  (cytosol)
   Genes: k141_54_123

23. R  Hydroxyacyl CoANADP oxidoreductase
   3-Oxododecanoyl-CoA + H+ + NADPH <=> (R)-3-Hydroxydodecanoyl-CoA + NADP+  (cytosol)
   Genes: k141_54_123

24. 3 hydroxyacyl Coa dehydratase   3R  3 hydroxydodecanoyl CoA
   (R)-3-Hydroxydodecanoyl-CoA <=> Trans-Dodec-2-enoyl-CoA + H2O  (cytosol)

25. R hydroxy acyl CoA thioesterase  C120
   (R)-3-Hydroxydodecanoyl-CoA + H2O => 3 Hydroxydodecanoic acid + CoA + H+  (cytosol)

26. R 3 Hydroxyacid Acyl CoA Synthetase  C120
   3 Hydroxydodecanoic acid + ATP + CoA => (R)-3-Hydroxydodecanoyl-CoA + AMP + Diphosphate  (cytosol)
   Genes: k141_39_215

27. R  Hydroxyacyl CoANADP oxidoreductase
   3 oxo 5Z dodedecenyl CoA + H+ + NADPH <=> (R)-Hydroxydodecanoyl-5-en-CoA + NADP+  (cytosol)
   Genes: k141_54_123

28. 3 hydroxyacyl Coa dehydratase   3R  3 hydroxy  5Z  dodedecenyl CoA
   (R)-Hydroxydodecanoyl-5-en-CoA <=> Trans cis dodedeca 2 5 dienoyl CoA + H2O  (cytosol)

29. R hydroxy acyl CoA thioesterase  C121
   (R)-Hydroxydodecanoyl-5-en-CoA + H2O => 3 Hydroxydodecanoic 5 en acid + CoA + H+  (cytosol)

30. R 3 Hydroxyacid Acyl CoA Synthetase  C121
   3 Hydroxydodecanoic 5 en acid + ATP + CoA => (R)-Hydroxydodecanoyl-5-en-CoA + AMP + Diphosphate  (cytosol)
   Genes: k141_39_215

31. 3R  3 Hydroxyacyl CoANADP oxidoreductase, EC 1.1.1.36
   3-Oxotetradecanoyl-CoA + H+ + NADPH <=> (R)-3-hydroxytetradecanoyl-coa + NADP+  (cytosol)
   Genes: k141_54_123

32. 3 hydroxyacyl Coa dehydratase   3R  3 hydroxytetradecanoyl CoA
   (R)-3-hydroxytetradecanoyl-coa <=> H2O + Trans-Tetradec-2-enoyl-CoA  (cytosol)

33. R hydroxy acyl CoA thioesterase  C140
   (R)-3-hydroxytetradecanoyl-coa + H2O => 3 Hydroxytetradecanoic acid + CoA + H+  (cytosol)

34. R 3 Hydroxyacid Acyl CoA Synthetase  C140
   3 Hydroxytetradecanoic acid + ATP + CoA => (R)-3-hydroxytetradecanoyl-coa + AMP + Diphosphate  (cytosol)
   Genes: k141_39_215

35. R  Hydroxyacyl CoANADP oxidoreductase
   3 oxo 7Z tetradecenyl CoA + H+ + NADPH <=> (R)-3-hydroxy-cis-myristol-7-eoyl-CoA + NADP+  (cytosol)
   Genes: k141_54_123

36. 3 hydroxyacyl Coa dehydratase   3R  3 hydroxy  7Z  tetradecenyl CoA
   (R)-3-hydroxy-cis-myristol-7-eoyl-CoA <=> H2O + Trans cis tetradeca 2 7 dienoyl CoA  (cytosol)

37. R hydroxy acyl CoA thioesterase  C141
   (R)-3-hydroxy-cis-myristol-7-eoyl-CoA + H2O => 3 hydroxy cis myristol 7 en + CoA + H+  (cytosol)

38. R 3 Hydroxyacid Acyl CoA Synthetase  C141
   3 hydroxy cis myristol 7 en + ATP + CoA => (R)-3-hydroxy-cis-myristol-7-eoyl-CoA + AMP + Diphosphate  (cytosol)
   Genes: k141_39_215

39. R  Hydroxyacyl CoANADP oxidoreductase
   3 oxo 5Z 8Z tetradec dienyl CoA + H+ + NADPH <=> 3 hydroxy 5Z 8Z tetradecedienyl CoA + NADP+  (cytosol)
   Genes: k141_54_123

40. 3 hydroxyacyl Coa dehydratase   3R  3 hydroxy 5Z 8Z  tetradecedienyl CoA
   3 hydroxy 5Z 8Z tetradecedienyl CoA <=> H2O + Trans cis cis tetradec 2 5 8 trienoyl CoA  (cytosol)

41. R hydroxy acyl CoA thioesterase  C142
   3 hydroxy 5Z 8Z tetradecedienyl CoA + H2O => 3 hydroxy 5Z 8Z tetradecedienic acid + CoA + H+  (cytosol)

42. R 3 Hydroxyacid Acyl CoA Synthetase  C142
   3 hydroxy 5Z 8Z tetradecedienic acid + ATP + CoA => 3 hydroxy 5Z 8Z tetradecedienyl CoA + AMP + Diphosphate  (cytosol)
   Genes: k141_39_215

43. 3R  3 Hydroxyacyl CoANADP oxidoreductase, EC 1.1.1.36
   3-Oxohexanoyl-CoA + H+ + NADPH <=> (R)-Hydroxyhexanoyl-CoA + NADP+  (cytosol)
   Genes: k141_54_123

44. 3 hydroxyacyl Coa dehydratase   3R  3 hydroxyhexanoyl CoA
   (R)-Hydroxyhexanoyl-CoA <=> H2O + Trans-Hex-2-enoyl-CoA  (cytosol)

45. R hydroxy acyl CoA thioesterase  C60
   (R)-Hydroxyhexanoyl-CoA + H2O => 3 hydroxyhexanoic acid + CoA + H+  (cytosol)

46. R 3 Hydroxyacid Acyl CoA Synthetase  C60
   3 hydroxyhexanoic acid + ATP + CoA => (R)-Hydroxyhexanoyl-CoA + AMP + Diphosphate  (cytosol)
   Genes: k141_39_215

47. 3R  3 Hydroxyacyl CoANADP oxidoreductase
   3 Oxononanoyl CoA + H+ + NADPH <=> 3 Hydroxynonanoyl CoA + NADP+  (cytosol)
   Genes: k141_54_123

48. 3 hydroxyacyl Coa dehydratase   3R  3 hydroxynonanoyl CoA
   3 Hydroxynonanoyl CoA <=> H2O + Nona 2 enoyl CoA  (cytosol)

49. R hydroxy acyl CoA thioesterase  C90
   3 Hydroxynonanoyl CoA + H2O => 3 hydroxynonanoic acid + CoA + H+  (cytosol)

50. R 3 Hydroxyacid Acyl CoA Synthetase  C90
   3 hydroxynonanoic acid + ATP + CoA => 3 Hydroxynonanoyl CoA + AMP + Diphosphate  (cytosol)
   Genes: k141_39_215

51. R  Hydroxyacyl CoANADP oxidoreductase
   3 Oxophenylpentanoyl CoA + H+ + NADPH <=> 3 Hydroxyphenylpentanoyl CoA + NADP+  (cytosol)
   Genes: k141_54_123

52. 3 hydroxyacyl Coa dehydratase   3R  3 hydroxyphenylpentanoyl CoA
   3 Hydroxyphenylpentanoyl CoA <=> H2O + Phenyl pent 2 enoyl CoA  (cytosol)

53. R hydroxy phenyl acyl CoA thioesterase  Phenyl C50
   3 Hydroxyphenylpentanoyl CoA + H2O => 3 Hydroxy 5 phenylpentanoic acic + CoA + H+  (cytosol)

54. R 3 Hydroxyacid Acyl CoA Synthetase  Phenyl C50
   3 Hydroxy 5 phenylpentanoic acic + ATP + CoA => 3 Hydroxyphenylpentanoyl CoA + AMP + Diphosphate  (cytosol)
   Genes: k141_39_215

55. R  Hydroxyacyl CoANADP oxidoreductase
   3 Oxophenylhexanoyl CoA + H+ + NADPH <=> 3 Hydroxyphenylhexanoyl CoA + NADP+  (cytosol)
   Genes: k141_54_123

56. R hydroxy phenyl acyl CoA thioesterase  Phenyl C60
   3 Hydroxyphenylhexanoyl CoA + H2O => 3 Hydroxy 6 phenylhexanoic acid + CoA + H+  (cytosol)

57. R 3 Hydroxyacid Acyl CoA Synthetase  Phenyl C60
   3 Hydroxy 6 phenylhexanoic acid + ATP + CoA => 3 Hydroxyphenylhexanoyl CoA + AMP + Diphosphate  (cytosol)
   Genes: k141_39_215

58. R  Hydroxyacyl CoANADP oxidoreductase
   3 Oxophenyloctanoyl CoA + H+ + NADPH <=> 3 Hydroxyphenyloctanoyl CoA + NADP+  (cytosol)
   Genes: k141_54_123

59. 3 hydroxyacyl Coa dehydratase   3R  3 hydroxyphenyloctanoyl CoA
   3 Hydroxyphenyloctanoyl CoA <=> H2O + Phenyl octa 2 enoyl CoA  (cytosol)

60. R hydroxy phenyl acyl CoA thioesterase  Phenyl C80
   3 Hydroxyphenyloctanoyl CoA + H2O => 3 Hydroxy 8 phenyloctanoic acid + CoA + H+  (cytosol)

61. R 3 Hydroxyacid Acyl CoA Synthetase  Phenyl C80
   3 Hydroxy 8 phenyloctanoic acid + ATP + CoA => 3 Hydroxyphenyloctanoyl CoA + AMP + Diphosphate  (cytosol)
   Genes: k141_39_215

62. R  Hydroxyacyl CoANADP oxidoreductase
   3 Oxophenylnonanoyl CoA + H+ + NADPH <=> 3 Hydroxyphenylnonanoyl CoA + NADP+  (cytosol)
   Genes: k141_54_123

63. 3 hydroxyacyl Coa dehydratase   3R  3 hydroxyphenylnonanoyl CoA
   3 Hydroxyphenylnonanoyl CoA <=> H2O + Phenyl nona 2 enoyl CoA  (cytosol)

64. R hydroxy phenyl acyl CoA thioesterase  Phenyl C90
   3 Hydroxyphenylnonanoyl CoA + H2O => 3 Hydroxy 9 phenylnonanoic acid + CoA + H+  (cytosol)

65. R 3 Hydroxyacid Acyl CoA Synthetase  Phenyl C90
   3 Hydroxy 9 phenylnonanoic acid + ATP + CoA => 3 Hydroxyphenylnonanoyl CoA + AMP + Diphosphate  (cytosol)
   Genes: k141_39_215

66. R 3 Hydroxyacid Acyl CoA Synthetase  C101
   3 Hydroxy 4Z decenic acid + ATP + CoA => 3 Hydroxy 4Z decenoyl CoA + AMP + Diphosphate  (cytosol)
   Genes: k141_39_215

67. R hydroxy phenyl acyl CoA thioesterase  C101
   3 Hydroxy 4Z decenoyl CoA + H2O => 3 Hydroxy 4Z decenic acid + CoA + H+  (cytosol)

68. R 3 Hydroxyacid Acyl CoA Synthetase  C160
   3 Hydroxyhexadecanoic acid + ATP + CoA => 3 Hydroxyhexadecanoyl CoA + AMP + Diphosphate  (cytosol)
   Genes: k141_39_215

69. R hydroxy acyl CoA thioesterase  C160
   3 Hydroxyhexadecanoyl CoA + H2O => 3 Hydroxyhexadecanoic acid + CoA + H+  (cytosol)

70. R 3 Hydroxyacid Acyl CoA Synthetase  C50
   3 Hydroxypentanoic acid + ATP + CoA => 3 Hydroxpypentoyl CoA + AMP + Diphosphate  (cytosol)
   Genes: k141_39_215

71. R hydroxy acyl CoA thioesterase  C50
   3 Hydroxpypentoyl CoA + H2O => 3 Hydroxypentanoic acid + CoA + H+  (cytosol)

72. R 3 Hydroxyacid Acyl CoA Synthetase  Acetylthio C40
   3 Hydroxy 4 acetylthiobutanoic acid + ATP + CoA => 3 Hydroxy 4 acetylthiobutanyl CoA + AMP + Diphosphate  (cytosol)
   Genes: k141_39_215

73. 3 hydroxyacyl Coa dehydratase   3R  3 hydroxy 4 acetylthiobutanoyl CoA
   3 Hydroxy 4 acetylthiobutanyl CoA <=> 4 acetylthiobut 2 enoyl CoA + H2O  (cytosol)

74. R hydroxy acetylthio acyl CoA thioesterase  Acetylthio C40
   3 Hydroxy 4 acetylthiobutanyl CoA + H2O => 3 Hydroxy 4 acetylthiobutanoic acid + CoA + H+  (cytosol)

Subsystem: PHAs Metabolism